One subsystem of output_orthofinder_from_LF82 (PaulineGHG/aucomana), a genome-scale metabolic model of an organism or community that the file does not name: 3 reactions and 3 genes.

1. L-aspartate oxidase
   L-aspartate + dioxygen → H+ + 2-iminosuccinate + hydrogen peroxide  (cytosol)
   Genes: ECIAI1_2688

2. Quinolinate synthetase A
   2-iminosuccinate + glycerone phosphate → quinolinate + 2 H2O + phosphate  (cytosol)
   Genes: ECIAI1_0718

3. Nicotinate-nucleotide pyrophosphorylase [carboxylating]
   5-phospho-α-D-ribose 1-diphosphate + quinolinate + 2 H+ → CO2 + β-nicotinate D-ribonucleotide + diphosphate  (cytosol)
   Genes: ECIAI1_0106

Genes: ECIAI1_2688, ECIAI1_0718, ECIAI1_0106

Subsystem: nicotine biosynthesis